Model Exported from COBRA Toolbox (llvdrhau/Alquimia_Biorefinery_design_and_optimisation): genome-scale metabolic model of an organism or community that the file does not name
File P_avidum_V2.xml in the GitHub repository llvdrhau/Alquimia_Biorefinery_design_and_optimisation.

The model has 1395 reactions, 1194 metabolites and 658 genes. Metabolites by compartment: cytoplasma 994, extracellular 200.

Subsystems (reactions, genes):
- Exchange: 1195, 658
- Exchange and demand reactions: 200, 0